A KEGG organism pathway
Organism: Francisella tularensis subsp. holarctica FSC200 (Prokaryotes > Bacteria > other Gammaproteobacteria > Francisella)
The steps and any description are KEGG's general ones. This genome's genes are matched to them by orthology.

[Reactions]
  L-Alanine <=> D-Alanine (R00401, EC 5.1.1.1). Catalysed by alanine racemase: FTS_1305.
  D-Alanine => D-Alanyl-D-alanine. ATP + 2 D-Alanine <=> ADP + Orthophosphate + D-Alanyl-D-alanine (R01150, EC 6.3.2.4). Catalysed by D-alanine-D-alanine ligase: ddlB (FTS_1860).
  D-Glutamine => D-Glutamate. D-Glutamine + H2O <=> D-Glutamate + Ammonia (R01579, EC 3.5.1.2). Catalysed by glutaminase: glsA (FTS_1849).
  D-Glutamate => UDP-N-acetylmuramoyl-L-alanyl-D-glutamate. ATP + UDP-N-acetylmuramoyl-L-alanine + D-Glutamate <=> ADP + Orthophosphate + UDP-N-acetylmuramoyl-L-alanyl-D-glutamate (R02783, EC 6.3.2.9). Catalysed by UDP-N-acetylmuramoylalanine--D-glutamate ligase: murD (FTS_1575).
  L-Glutamate <=> D-Glutamate (R00260, EC 5.1.1.3). Catalysed by glutamate racemase: murI (FTS_0747).
  meso-2,6-Diaminoheptanedioate => L-Lysine. meso-2,6-Diaminoheptanedioate <=> L-Lysine + CO2 (R00451, EC 4.1.1.20). Catalysed by diaminopimelate decarboxylase: lysA (FTS_0268).

Name of this pathway: D-Amino acid metabolism - Francisella tularensis subsp. holarctica FSC200
KEGG pathway fti00470
Class: Metabolism > Metabolism of other amino acids
